plasmalogen biosynthesis I (aerobic) in an organism or community that the file does not name
Subsystem of filtered-Reactions.tbl (DriesClose/Validation-PaRMMoSaHN), a genome-scale metabolic model of an organism or community that the file does not name. It holds 4 reactions and 1 gene.

1. CDP-choline:1,2-diacyl-sn-glycerol cholinephosphotransferase (rxn05971_c0), EC 2.7.8.2, 2.7.8.16
   CDPcholine + 1,2-Diacyl-sn-glycerol → H+ + CMP + Lecithin  (cytosol)
   Genes: HFBJIN_07560

2. CDP-choline:1-alkyl-2-acetylglycerol cholinephosphotransferase (rxn06652_c0), EC 2.7.8.2, 2.7.8.16
   CDPcholine + 1-Alkyl-2-acetyl-sn-glycerol ⇌ H+ + CMP + 2-Acetyl-1-alkyl-sn-glycero-3-phosphocholine  (cytosol)
   Genes: HFBJIN_07560

3. CMP-N-trimethyl-2-aminoethylphosphonate:1,2-diacylglycerol cholinephosphotransferase (rxn06812_c0), EC 2.7.8.2, 2.7.8.16
   1,2-Diacyl-sn-glycerol + CMP-2-trimethylaminoethylphosphonate ⇌ H+ + CMP + Diacylglyceryl-2-trimethylaminoethylphosphonate  (cytosol)
   Genes: HFBJIN_07560

4. rxn07266 (rxn07266_c0), EC 2.7.8.2, 2.7.8.16
   CDPcholine + 1-Alkyl-2-acylglycerol ⇌ H+ + CMP + 1-Radyl-2-acyl-sn-glycero-3-phosphocholine  (cytosol)
   Genes: HFBJIN_07560